A KEGG organism pathway
Organism: Escherichia coli O150:H5 SE15 (commensal) (Prokaryotes > Bacteria > Enterobacteria > Escherichia)
Projected from a reference pathway through KEGG orthologs, so not all of it need apply to this organism.

Genes
  ECSF_0102: D-alanine-D-alanine ligase B [K01921; EC 6.3.2.4]
  ECSF_0342: D-alanine-D-alanine ligase [K01921; EC 6.3.2.4]
  ECSF_3912: alanine racemase [K01775; EC 5.1.1.1]
  ECSF_1135: alanine racemase [K01775; EC 5.1.1.1]
  ECSF_0096: D-alanine:D-alanine-adding enzyme [K01929; EC 6.3.2.10]
  ECSF_0097: phospho-N-acetylmuramoyl-pentapeptide transferase [K01000; EC 2.7.8.13]
  ECSF_0100: UDP-N-acetylglucosamine:N-acetylmuramyl-(pentapeptide) pyrophosphoryl-undecaprenol N-acetylglucosamine transferase [K02563; EC 2.4.1.227]

This pathway is Vancomycin resistance - Escherichia coli O150:H5 SE15 (commensal).
KEGG pathway ese01502
Class: Human Diseases > Drug resistance: antimicrobial
